methylerythritol phosphate pathway II in Lancefieldella rimae ATCC 49626
Subsystem of Generated by homology with MetaCyc database (JunGeng/Microbiota-D3), a genome-scale metabolic model of Lancefieldella rimae ATCC 49626. It holds 6 reactions and 7 genes.

- (E)-4-hydroxy-3-methylbut-2-en-1-yl diphosphate + 2 H+ + 2 Reduced-ferredoxins => isopentenyl diphosphate + 2 Oxidized-ferredoxins + H2O in the system. isopentenyl-diphosphate:NAD(P)+ oxidoreductase (EC 1.17.7.4), encoded by ispH.
- (E)-4-hydroxy-3-methylbut-2-en-1-yl diphosphate + 2 H+ + 2 Reduced-ferredoxins => dimethylallyl diphosphate + 2 Oxidized-ferredoxins + H2O in the system. dimethylallyl-diphosphate:NAD(P)+ oxidoreductase (EC 1.17.7.4), encoded by ispH.
- 2-phospho-4-(cytidine 5'-diphospho)-2-C-methyl-D-erythritol => 2-C-methyl-D-erythritol-2,4-cyclodiphosphate + CMP in the system. 2-C-methyl-D-erythritol 2,4-cyclodiphosphate synthase;2C-methyl-D-erythritol 2,4-cyclodiphosphate synthase (EC 4.6.1.12), encoded by WP_050768506.1.
- D-glyceraldehyde 3-phosphate + H+ + pyruvate => CO2 + 1-deoxy-D-xylulose 5-phosphate in the system. 1-deoxy-D-xylulose-5-phosphate synthase;1-deoxy-D-xylulose 5-phosphate synthase;1-deoxyxylulose-5-phosphate synthase (EC 2.2.1.7), encoded by ATORI0001_RS04420 or ATORI0001_RS04655 or ATORI0001_RS03605.
- 2-C-methyl-D-erythritol 4-phosphate + NADP+ <=> 1-deoxy-D-xylulose 5-phosphate + NADPH + H+ in the system. 1-deoxy-D-xylulose 5-phosphate reductoisomerase;1-deoxy-D-ribulose 5-phosphate reductoisomerase (EC 1.1.1.267), encoded by dxr.
- 2-C-methyl-D-erythritol 4-phosphate + CTP + H+ => 4-(cytidine 5'-diphospho)-2-C-methyl-D-erythritol + diphosphate in the system. 2-C-methyl-D-erythritol 4-phosphate cytidylyltransferase;4-diphosphocytidyl-2C-methyl-D-erythritol synthase (EC 2.7.7.60), encoded by ispD.

Genes: ispH, WP_050768506.1, ATORI0001_RS04420, ATORI0001_RS04655, ATORI0001_RS03605, dxr, ispD